Marvinbryantia formatexigens I-52, DSM 14469 (opencobra/cobratoolbox): Plant polysaccharide degradation
Organism: Marvinbryantia formatexigens
17 reactions and 13 genes.

reaction | equation | compartment | EC | gene rule | PMID
arabinotriose arabinosidase | Arabinotriose + 2 Water => 3 L-arabinose | extracellular space | - | (478749.5.peg.11 and 478749.5.peg.12) or 478749.5.peg.260 or 478749.5.peg.3268 or 478749.5.peg.637 | -
Intracellular endofructanase | Water + Levanbiose => 2 D-Fructose | cytosol | - | - | -
Inulin degradation by beta-2->1-fructanase | 29 Water + Chicory inulin, 30 monosaccharide units (29 fru, 1 glc) on average => 29 D-Fructose + D-glucose | cytosol | - | - | -
Beta-2-1 fructan degradation, extracellular | 2 Water + Kestose (2 fru, 1 glc inulin-type fructo-oligosaccharide) => 2 D-Fructose + D-glucose | extracellular space | - | - | -
Beta-2-1 fructan degradation, extracellular | 4 Water + Kestopentaose (4 fru, 1 glc inulin-type fructo-oligosaccharide) => 4 D-Fructose + D-glucose | extracellular space | - | - | -
Beta-2-1 fructan degradation, extracellular | 3 Water + Kestotetraose (3 fru, 1 glc inulin-type fructo-oligosaccharide) => 3 D-Fructose + D-glucose | extracellular space | - | - | -
Extracellular levanase | 249 Water + Levan, 1000 fructose units => 250 Levantetraose | extracellular space | - | - | -
Extracellular levanase | Water + Levantetraose => D-Fructose + Levantriose | extracellular space | - | - | -
Extracellular levanase | Water + Levantriose => D-Fructose + Levanbiose | extracellular space | - | - | -
Extracellular levanase | Water + Levanbiose => 2 D-Fructose | extracellular space | - | - | -
Alpha-galactosidase (EC 3.2.1.22) | Water + mannotriose (beta-1,4) <=> D-Galactose + Melibiose | cytosol | - | 478749.5.peg.1952 or 478749.5.peg.4155 or 478749.5.peg.581 or 478749.5.peg.674 or (478749.5.peg.681 and 478749.5.peg.684) | -
a-galactosidase (stachyose) | Water + Stachyose <=> D-Galactose + Raffinose | cytosol | - | 478749.5.peg.1952 or 478749.5.peg.4155 or 478749.5.peg.581 or 478749.5.peg.674 or (478749.5.peg.681 and 478749.5.peg.684) | -
Raffinose galactohydrolase | Water + Raffinose => D-Galactose + Sucrose | cytosol | 3.2.1, 3.2.1.22 | 478749.5.peg.1952 or 478749.5.peg.4155 or 478749.5.peg.581 or 478749.5.peg.674 or (478749.5.peg.681 and 478749.5.peg.684) | -
sucrose hydrolyzing enzyme | Water + Sucrose => D-Fructose + D-glucose | cytosol | 2.4.1.10, 2.4.1.4, 2.4.1.9 | 478749.5.peg.469 | -
raffinose hydrolyzing enzyme | Water + Raffinose => D-Fructose + Melibiose | cytosol | 3.2.1.26 | 478749.5.peg.583 | -
a-galactosidase (melibiose) | Water + Melibiose => D-Galactose + D-glucose | cytosol | 3.2.1.22 | 478749.5.peg.1952 or 478749.5.peg.4155 or 478749.5.peg.581 or 478749.5.peg.674 or (478749.5.peg.681 and 478749.5.peg.684) | -
Pectic galactan (potato) degradation, extracellular | 99 Water + Pectic galactan (potato), gal: arab-L: rmn: galur = 78: 9: 4: 9 (www.megazyme.com). Assumed to consist of 100 sugars per macromo... <Preview truncated at 128 characters> => 2 acetate + 9 L-arabinose + 78 D-Galactose + 9 D-Galacturonate + 2 methanol + 4 L-Rhamnose | extracellular space | - | - | -

Genes: 478749.5.peg.11, 478749.5.peg.12, 478749.5.peg.260, 478749.5.peg.3268, 478749.5.peg.637, 478749.5.peg.1952, 478749.5.peg.4155, 478749.5.peg.581, 478749.5.peg.674, 478749.5.peg.681, 478749.5.peg.684, 478749.5.peg.583, 478749.5.peg.469